Unconfirmed_Organism:_Acetitomaculum_ruminis_DSM_5522_SEED_model (opencobra/COBRA.papers): Pyrimidine metabolism
Organism: Acetitomaculum ruminis DSM 5522
26 reactions and 30 genes.
The model file names no subsystems; reactions are grouped by the subsystem or pathway that their identifiers have in BiGG, VMH, KEGG or MetaCyc, so a group may be only a fragment of its pathway.

reaction | equation | compartment | EC | gene rule | PMID
ATP:CMP phosphotransferase | ATP + CMP + H+ <-> ADP + CDP | cytosol_0 | 2.7.4.14, 2.7.4.25 | BM153_RS10450 or BM153_RS01375 or BM153_RS05285 or BM153_RS00905 | -
ATP CDP phosphotransferase | ATP + CDP -> CTP + ADP | cytosol_0 | 2.7.4.6 | unknown gene | -
2 Deoxyuridine 5 triphosphate oxydized thioredoxin 2 oxidoreductase | CTP + trdrd -> H2O + dCTP + trdox | cytosol_0 | 1.17.4.2 | BM153_RS02640 | -
NADPH oxidized thioredoxin oxidoreductase | NADPH + H+ + trdox <-> NADP + trdrd | cytosol_0 | 1.6.4.5, 1.8.1.9 | BM153_RS05220 | -
2 Deoxyuridine 5 triphosphate oxydized thioredoxin 2 oxidoreductase | UTP + trdrd -> H2O + dUTP + trdox | cytosol_0 | 1.17.4.2 | BM153_RS02640 | -
dUTP nucleotidohydrolase | H2O + dUTP -> PPi + 2 H+ + dUMP | cytosol_0 | 3.6.1.19, 3.6.1.23 | BM153_RS00625 | -
5,10-Methylenetetrahydrofolate:dUMP C-methyltransferase | 5-10-Methylenetetrahydrofolate + dUMP -> dTMP + Dihydrofolate | cytosol_0 | 2.1.1.45 | BM153_RS01990 | -
UTP:ammonia ligase(ADP-forming) | ATP + NH3 + UTP <-> ADP + Phosphate + CTP + 2 H+ | cytosol_0 | 6.3.4.2 | BM153_RS06640 | -
ATP dCMP phosphotransferase | ATP + H+ + dCMP <-> ADP + dCDP | cytosol_0 | 2.7.4.14, 2.7.4.25 | BM153_RS00905 or BM153_RS05285 or BM153_RS01375 or BM153_RS10450 | -
dCMP aminohydrolase | H2O + H+ + dCMP -> NH3 + dUMP | cytosol_0 | 3.5.4.12 | BM153_RS08345 | -
Orotidine 5 phosphate diphosphate phospho alpha D ribosyl transferase | PRPP + Orotate -> PPi + H+ + Orotidylic acid | cytosol_0 | 2.4.2.10 | BM153_RS01080 | -
orotidine 5 phosphate carboxy lyase UMP forming | H+ + Orotidylic acid -> CO2 + UMP | cytosol_0 | 4.1.1.23 | BM153_RS01065 | -
(S)-Dihydroorotate amidohydrolase | H2O + S-Dihydroorotate <-> H+ + N-Carbamoyl-L-aspartate | cytosol_0 | 3.5.2.3 | BM153_RS01060 | -
ITP:cytidine 5'-phosphotransferase | ITP + Cytidine <-> CMP + H+ + IDP | cytosol_0 | 2.7.1.48 | BM153_RS01375 or BM153_RS05285 or BM153_RS10450 or BM153_RS00905 | -
P1 P4 bis5 uridyl tetraphosphate uridylohydrolase | H2O + UppppU -> UTP + H+ + UMP | cytosol_0 | 3.6.1.17 | BM153_RS09690 | -
UTP L glutamine amido ligase ADP forming | H2O + ATP + L-Glutamine + UTP -> ADP + Phosphate + L-Glutamate + CTP + 2 H+ | cytosol_0 | 6.3.4.2 | BM153_RS06640 | -
hydrogen carbonate L glutamine amido ligase ADP forming carbamate phosphorylating | H2O + 2 ATP + L-Glutamine + H2CO3 -> 2 ADP + Phosphate + L-Glutamate + 2 H+ + Carbamoylphosphate | cytosol_0 | 6.3.5.5 | (BM153_RS01950 or BM153_RS10800) and BM153_RS01955 | -
Carbamoyl-phosphate:L-aspartate carbamoyltransferase | L-Aspartate + Carbamoylphosphate -> Phosphate + H+ + N-Carbamoyl-L-aspartate | cytosol_0 | 2.1.3.2 | BM153_RS06385 or BM153_RS06380 | -
5,6-Dihydrouracil amidohydrolase | H2O + Hydrouracil -> H+ + 3-Ureidopropanoate | cytosol_0 | 3.5.2.2 | BM153_RS10435 | -
N-Carbamoyl-beta-alanine amidohydrolase | H2O + 2 H+ + 3-Ureidopropanoate -> CO2 + NH3 + beta-Alanine | cytosol_0 | 3.5.1.6 | BM153_RS10445 | -
5,6-Dihydrothymine:NADP+ oxidoreductase | NADP + Dihydrothymine <-> NADPH + H+ + Thymine | cytosol_0 | 1.3.1.2 | BM153_RS10440 | -
5,6-Dihydrouracil:NADP+ oxidoreductase | NADP + Hydrouracil <-> NADPH + H+ + Uracil | cytosol_0 | 1.3.1.2 | BM153_RS10440 | -
uracil hydro lyase adding D ribose 5 phosphatepseudouridine 5 phosphate forming | Uracil + ribose-5-phosphate -> H2O + Pseudouridine 5'-phosphate | cytosol_0 | 3.2.-.-, 4.2.1.70 | (BM153_RS06210 and (BM153_RS04340 or BM153_RS08280)) or (unknown gene and (BM153_RS01565 or BM153_RS00900) and unknown gene and BM153_RS01150 and unknown gene and BM153_RS01140) | -
UMP diphosphate phospho alpha D ribosyltransferase | Uracil + PRPP -> PPi + H+ + UMP | cytosol_0 | 2.4.2.9 | BM153_RS08350 and unknown gene | -
5,6-Dihydrothymine amidohydrolase | H2O + Dihydrothymine -> H+ + 3-Ureidoisobutyrate | cytosol_0 | 3.5.2.2 | BM153_RS10435 | -
3-Ureidoisobutyrate amidohydrolase | H2O + 2 H+ + 3-Ureidoisobutyrate -> CO2 + NH3 + 3-Aminoisobutanoate | cytosol_0 | 3.5.1.6 | BM153_RS10445 | -